One subsystem of SRR9206510.asm1 (Gibbons-Lab/2021_microbiome_course_data), a genome-scale metabolic model of an organism or community that the file does not name: 23 reactions and 27 genes.
The model file names no subsystems; reactions are grouped by the subsystem or pathway that their identifiers have in BiGG, VMH, KEGG or MetaCyc, so a group may be only a fragment of its pathway.

1. Alkaline phosphatase (Dihydroneopterin)
   2-Amino-4-hydroxy-6-(erythro-1,2,3-trihydroxypropyl)dihydropteridine triphosphate + 3 H2O → Dihydroneopterin + 2 H+ + 3 Phosphate  (cytosol)
   Genes: k141_62_12

2. GTP cyclohydrolase II
   GTP + 3 H2O → 2 5 Diamino 6 hydroxy 4 5 phosphoribosylamino pyrimidine + Formate + 2 H+ + Diphosphate  (cytosol)
   Genes: k141_180_30

3. ATP:GTP 3'-diphosphotransferase, EC 2.7.6.5
   ATP + GTP → AMP + Guanosine 3'-diphosphate 5'-triphosphate + H+  (cytosol)
   Genes: k141_55_20

4. 6-hydroxymethyl-dihydropterin pyrophosphokinase
   6-hydroxymethyl dihydropterin + ATP → 6-hydroxymethyl-dihydropterin pyrophosphate + AMP + H+  (cytosol)
   Genes: k141_63_34

5. Lipoate-ATP adenylate transferase
   ATP + H+ + Lipoate → Lipoyl-AMP + Diphosphate  (cytosol)
   Genes: k141_107_26

6. Mevalonate kinase (atp)
   ATP + R Mevalonate → R 5 Phosphomevalonate + ADP + H+  (cytosol)
   Genes: k141_134_53

7. Nicotinamide ribonucleotide phosphohydrolase
   H2O + NMN → Phosphate + N Ribosylnicotinamide  (cytosol)
   Genes: k141_194_32

8. Purine-nucleoside phosphorylase
   Phosphate + N Ribosylnicotinamide ⇌ Nicotinamide + Alpha-D-Ribose 1-phosphate + H+  (cytosol)
   Genes: k141_127_22

9. Nucleotide phosphatase
   Nicotinate D-ribonucleoside + Phosphate ⇌ Nicotinate + Alpha-D-Ribose 1-phosphate + H+  (cytosol)
   Genes: k141_127_22

10. Pantothenate synthase
   Beta-Alanine + ATP + (R)-Pantoate → AMP + (R)-Pantothenate + Diphosphate + H+  (cytosol)
   Genes: k141_155_85

11. Pantothenate kinase
   ATP + (R)-Pantothenate → D-4'-Phosphopantothenate + ADP + H+  (cytosol)

12. Phosphopantothenate-cysteine ligase
   D-4'-Phosphopantothenate + CTP + L-Cysteine → N-((R)-4-Phosphopantothenoyl)-L-cysteine + CMP + Diphosphate + H+  (cytosol)
   Genes: k141_87_6

13. Pyridoxal kinase
   ATP + Pyridoxal → ADP + Pyridoxal 5'-phosphate + H+  (cytosol)
   Genes: k141_93_145

14. Riboflavin kinase
   ATP + Riboflavin C17H20N4O6 → ADP + FMN C17H19N4O9P + H+  (cytosol)
   Genes: k141_14_45

15. FMN adenylyltransferase
   ATP + FMN C17H19N4O9P + H+ → Flavin adenine dinucleotide oxidized + Diphosphate  (cytosol)
   Genes: k141_14_45

16. Riboflavin synthase
   4-(1-D-Ribitylamino)-5-aminouracil + 3,4-dihydroxy-2-butanone 4-phosphate → 6,7-Dimethyl-8-(1-D-ribityl)lumazine + 2 H2O + Phosphate  (cytosol)
   Genes: k141_155_106

17. Staphyloferrin A Mediated Iron Acquisition
   Fe2+ + Staphyloferrin A ⇌ Iron bound extracellular staphyloferrin A  (extracellular space)
   Genes: k141_104_5

18. Staphyloferrin B Mediated Iron Acquisition
   Fe2+ + Staphyloferrin B ⇌ Iron bound extracellular staphyloferrin B  (extracellular space)
   Genes: k141_104_5

19. Superoxide dismutase
   2 Superoxide anion + 2 H+ → Hydrogen peroxide + O2  (cytosol)
   Genes: k141_178_6

20. Hydrogen peroxide reductase (thioredoxin), EC 1.11.1.15, 1.11.1.16
   Hydrogen peroxide + Reduced thioredoxin → 2 H2O + Oxidized thioredoxin  (cytosol)
   Genes: k141_117_14 or k141_148_20 or k141_163_81 or k141_25_10 or k141_35_19 or k141_82_45 or (k141_117_14 and k141_163_81) or (k141_148_20 and k141_175_28) or (k141_148_20 and k141_35_19) or (k141_163_81 and k141_35_19) or (k141_175_28 and k141_82_45) or (k141_148_20 and k141_163_81 and k141_35_19) or (k141_163_80 and k141_163_81 and k141_82_45)

21. Glycine-cleavage complex
   GcvH N6-(lipoyl)lysine + Glycine + H+ → CO2 + S-Aminomethyldihydrolipoylprotein (gcvH)  (cytosol)
   Genes: k141_194_56 and k141_43_83

22. Glycine cleavage complex
   S-Aminomethyldihydrolipoylprotein (gcvH) + 5,6,7,8-Tetrahydrofolate → Dihydrolipolprotein (gcvH) + 5,10-Methylenetetrahydrofolate + Ammonium  (cytosol)
   Genes: k141_127_41 and k141_194_56

23. Glycine-cleavage complex
   Dihydrolipolprotein (gcvH) + Nicotinamide adenine dinucleotide ⇌ GcvH N6-(lipoyl)lysine + H+ + Nicotinamide adenine dinucleotide - reduced  (cytosol)
   Genes: k141_107_25 and k141_194_56

Subsystem: Cofactor and Prosthetic Group Metabolism